One subsystem of Path2Models BMID000000141883, a genome-scale metabolic model of Verminephrobacter eiseniae (strain EF01-2): 1 reaction and 5 genes.
The model assigns no subsystems; reactions are grouped by the KEGG pathway of their KEGG reaction, so a group may be only a fragment of its pathway. Arrows are two-way because the pipeline did not curate directions.

reaction | equation | compartment | EC | gene rule | PMID
Acetyl-CoA:carbon-dioxide ligase (ADP-forming) | H(+) + malonyl-CoA(5-) + ADP + phosphate <-> acetyl-CoA(4-) + ATP + bicarbonate | intracellular | 6.4.1.2 | accB or accC or VEIS_RS22165 or accD or VEIS_RS23955 | -

Subsystem: Tetracycline biosynthesis